Cardiolipin Biosynthesis CL(i-12:0/a-25:0/a-21:0/a-25:0)[rac] (SMP0426114)

Organism: Mus musculus
Category: Metabolite Pathway / Metabolic

Description
Cardiolipin (CL) is an important component of the inner mitochondrial membrane where it constitutes about 20% of the total lipid composition. It is essential for the optimal function of numerous enzymes that are involved in mitochondrial energy metabolism (Wikipedia). Cardiolipin biosynthesis occurs mainly in the mitochondria, but there also exists an alternative synthesis route for CDP-diacylglycerol that takes place in the endoplasmic reticulum. This second route may supplement this pathway. All membrane-localized enzymes are coloured dark green in the image. First, dihydroxyacetone phosphate (or glycerone phosphate) from glycolysis is used by the cytosolic enzyme glycerol-3-phosphate dehydrogenase [NAD(+)] to synthesize sn-glycerol 3-phosphate. Second, the mitochondrial outer membrane enzyme glycerol-3-phosphate acyltransferase esterifies an acyl-group to the sn-1 position of sn-glycerol 3-phosphate to form 1-acyl-sn-glycerol 3-phosphate (lysophosphatidic acid or LPA). Third, the enzyme 1-acyl-sn-glycerol-3-phosphate acyltransferase converts LPA into phosphatidic acid (PA or 1,2-diacyl-sn-glycerol 3-phosphate) by esterifying an acyl-group to the sn-2 position of the glycerol backbone. PA is then transferred to the inner mitochondrial membrane to continue cardiolipin synthesis. Fourth, magnesium-dependent phosphatidate cytidylyltransferase catalyzes the conversion of PA into CDP-diacylglycerol. Fifth, CDP-diacylglycerol--glycerol-3-phosphate 3-phosphatidyltransferase synthesizes phosphatidylglycerophosphate (PGP). Sixth, phosphatidylglycerophosphatase and protein-tyrosine phosphatase dephosphorylates PGP to form phosphatidylglycerol (PG). Last, cardiolipin synthase catalyzes the synthesis of cardiolipin by transferring a phosphatidyl group from a second CDP-diacylglycerol to PG. It requires a divalent metal cation cofactor.

References
PMID 3027100, PMID 3755721, PMID 3015943, PMID 1721057, PMID 16682971, PMID 16141072